One subsystem of AGORA2 Helicobacter pylori GAM210Bi, a genome-scale metabolic model of Helicobacter pylori GAM210Bi, version 2.01: 12 reactions and 13 genes.
Reactions are grouped by the subsystem they have in other AGORA2 strains.

reaction | equation | compartment | EC | gene rule | PMID
Erythrose 4-phosphate dehydrogenase | D-Erythrose 4-phosphate + H2O + NAD+ <=> 4-Phospho-D-erythronate + 2 H+ + NADH | cytoplasm | 1.2.1.72 | 1159032.3.1532.peg or 1159032.3.91.peg | -
Erythronate 4-phosphate (4per) dehydrogenase | 4-Phospho-D-erythronate + NAD+ <=> H+ + NADH + 2-Oxo-3-hydroxy-4-phosphobutanoate | cytoplasm | 1.1.1.290 | 1159032.3.129_4.peg or 1159032.3.1483_4.peg | -
O-Phospho-4-hydroxy-L-threonine:2-oxoglutarate aminotransferase | L-glutamate + 2-Oxo-3-hydroxy-4-phosphobutanoate <=> 2-Oxoglutarate + O-Phospho-4-hydroxy-L-threonine | cytoplasm | 2.6.1.52 | 1159032.3.1587.peg | -
4-Hydroxy-L-threonine synthase | H2O + O-Phospho-4-hydroxy-L-threonine => 4-Hydroxy-L-threonine + phosphate | cytoplasm | 4.2.3.1 | HMPREF1404_RS07460 or WP_001940856.1 | -
NAD-dependent threonine 4-phosphate dehydrogenase | NAD+ + O-Phospho-4-hydroxy-L-threonine <=> 2-Amino-3-oxo-4-phosphonooxybutyrate + H+ + NADH | cytoplasm | 1.1.1.262 | 1159032.3.1371_6.peg | -
4-hydroxythreonine-4-phosphate dehydrogenase | 2-Amino-3-oxo-4-phosphonooxybutyrate + H+ => 3-Amino-2-oxopropyl phosphate + CO2 | cytoplasm | 1.1.1.262 | WP_001940765.1 or HMPREF1404_RS06930 | -
pyridoxine 5-phosphate synthase | 3-Amino-2-oxopropyl phosphate + 1-deoxy-D-xylulose 5-phosphate => 2 H2O + H+ + Pyridoxine 5-phosphate + phosphate | cytoplasm | 2.6.99.2 | 1159032.3.1370.peg | -
4-(phosphonooxy)threonine:NAD oxidoreductase | NAD+ + O-Phospho-4-hydroxy-L-threonine <=> 3-Amino-2-oxopropyl phosphate + CO2 + NADH | cytoplasm | - | WP_001940765.1 or HMPREF1404_RS06930 | -
Pyridoxamine Kinase | ATP + Pyridoxamine => ADP + H+ + Pyridoxamine 5-phosphate | cytoplasm | 2.7.1.35 | WP_000261673.1 or HMPREF1404_RS04590 | -
Pyridoxine Kinase | ATP + Pyridoxine => ADP + H+ + Pyridoxine 5-phosphate | cytoplasm | 2.7.1.35 | WP_000261673.1 or HMPREF1404_RS04590 | -
Pyridoxine:Oxygen Oxidoreductase (Deaminating) irreversible | O2 + Pyridoxine => Hydrogen peroxide + Pyridoxal | cytoplasm | - | - | -
Pyridoxal Kinase | ATP + Pyridoxal => ADP + H+ + Pyridoxal 5-phosphate | cytoplasm | 2.7.1.35 | HMPREF1404_RS04590 or WP_000261673.1 | -

Genes: HMPREF1404_RS07460, WP_001940856.1, WP_001940765.1, HMPREF1404_RS06930, 1159032.3.1532.peg, 1159032.3.91.peg, 1159032.3.1587.peg, 1159032.3.1370.peg, 1159032.3.129_4.peg, 1159032.3.1483_4.peg, 1159032.3.1371_6.peg, WP_000261673.1, HMPREF1404_RS04590

Subsystem: Vitamin B6 metabolism